aferrooxidans (SophiaSantos/DesignOptimizationMicrobialCommunities): Terpenoid backbone biosynthesis
Organism: an organism or community that the file does not name
10 reactions.
The model file names no subsystems; reactions are grouped by the subsystem or pathway that their identifiers have in BiGG, VMH, KEGG or MetaCyc, so a group may be only a fragment of its pathway.

reaction | equation | compartment | EC | gene rule | PMID
1-Hydroxy-2-methyl-2-butenyl 4-diphosphate + 2 Reduced ferredoxin + 2 H+ => Dimethylallyl diphosphate + 2 Oxidized ferredoxin + H2O | 1-Hydroxy-2-methyl-2-butenyl 4-diphosphate + 2 Reduced ferredoxin + 2 H+ → Dimethylallyl diphosphate + 2 Oxidized ferredoxin + H2O | cytoplasmic | - | - | -
Dimethylallyl diphosphate + Isopentenyl diphosphate => Diphosphate + Geranyl diphosphate | Dimethylallyl diphosphate + Isopentenyl diphosphate → Geranyl diphosphate + Diphosphate | cytoplasmic | - | - | -
Geranyl diphosphate + Isopentenyl diphosphate => Diphosphate + trans,trans-Farnesyl diphosphate | Geranyl diphosphate + Isopentenyl diphosphate → Diphosphate + trans,trans-Farnesyl diphosphate | cytoplasmic | - | - | -
trans,trans-Farnesyl diphosphate + 8 Isopentenyl diphosphate => di-trans,poly-cis-Undecaprenyl diphosphate + 8 Diphosphate | 8 Isopentenyl diphosphate + trans,trans-Farnesyl diphosphate → 8 Diphosphate + di-trans,poly-cis-Undecaprenyl diphosphate | cytoplasmic | - | - | -
Geranyl diphosphate + 7 Isopentenyl diphosphate => all-trans-Nonaprenyl diphosphate + 7 Diphosphate | Geranyl diphosphate + 7 Isopentenyl diphosphate → all-trans-Nonaprenyl diphosphate + 7 Diphosphate | cytoplasmic | - | - | -
2-C-Methyl-D-erythritol 4-phosphate + CTP => 4-(Cytidine 5'-diphospho)-2-C-methyl-D-erythritol + Diphosphate | CTP + 2-C-Methyl-D-erythritol 4-phosphate → Diphosphate + 4-(Cytidine 5'-diphospho)-2-C-methyl-D-erythritol | cytoplasmic | - | - | -
4-(Cytidine 5'-diphospho)-2-C-methyl-D-erythritol + ATP => 2-Phospho-4-(cytidine 5'-diphospho)-2-C-methyl-D-erythritol + ADP | 4-(Cytidine 5'-diphospho)-2-C-methyl-D-erythritol + ATP → ADP + 2-Phospho-4-(cytidine 5'-diphospho)-2-C-methyl-D-erythritol | cytoplasmic | - | - | -
2-Phospho-4-(cytidine 5'-diphospho)-2-C-methyl-D-erythritol => 2-C-Methyl-D-erythritol 2,4-cyclodiphosphate + CMP | 2-Phospho-4-(cytidine 5'-diphospho)-2-C-methyl-D-erythritol → 2-C-Methyl-D-erythritol 2,4-cyclodiphosphate + CMP | cytoplasmic | - | - | -
1-Hydroxy-2-methyl-2-butenyl 4-diphosphate + 2 Reduced ferredoxin + 2 H+ => Isopentenyl diphosphate + 2 Oxidized ferredoxin + H2O | 1-Hydroxy-2-methyl-2-butenyl 4-diphosphate + 2 Reduced ferredoxin + 2 H+ → Isopentenyl diphosphate + 2 Oxidized ferredoxin + H2O | cytoplasmic | - | - | -
2-C-Methyl-D-erythritol 4-phosphate + NADP+ <=> 1-Deoxy-D-xylulose 5-phosphate + NADPH + H+ | NADP+ + 2-C-Methyl-D-erythritol 4-phosphate ⇌ NADPH + 1-Deoxy-D-xylulose 5-phosphate + H+ | cytoplasmic | - | - | -